model_updatedBiggDatabase (BioSystemsUM/bit-analysis): Reactions with no subsystem (part 1 of 5)
Organism: an organism or community that the file does not name
690 reactions and 254 genes.

reaction | equation | compartment | EC | gene rule | PMID
atp c+didp c⇌adp c+ditp c | didp c DIDP; 2'-deoxyinosine-5'-diphosphate(3-) + atp c ATP C10H12N5O13P3 <-> ditp c DITP(4-) + adp c ADP C10H12N5O10P2 | cytosol | 2.7.4.6 | WP_002947909 | -
atp c+but c⇌adp c+butpi c | but c Butyrate (n-C4:0) + atp c ATP C10H12N5O13P3 <-> adp c ADP C10H12N5O10P2 + butpi c Butanoyl phosphate | cytosol | 2.7.2.7 | - | -
btcoa c+pi c⇌coa c+butpi c | pi c Phosphate + btcoa c Butanoyl-CoA <-> butpi c Butanoyl phosphate + coa c Coenzyme A | cytosol | 2.3.1.19 | - | -
coa c+aad c⇌accoa c+amp c | aad c Acetyl-adenylate + coa c Coenzyme A <-> amp c AMP C10H12N5O7P + accoa c Acetyl-CoA | cytosol | - | WP_011681022 | -
accoa c+pi c⇌actp c+coa c | pi c Phosphate + accoa c Acetyl-CoA <-> actp c Acetyl phosphate + coa c Coenzyme A | cytosol | 2.3.1.8 | WP_024703942 | -
ac c+atp c⇌actp c+adp c | ac c Acetate + atp c ATP C10H12N5O13P3 <-> adp c ADP C10H12N5O10P2 + actp c Acetyl phosphate | cytosol | 2.7.2.1, 2.7.2.15 | WP_014622001 | -
atp c+coa c+ppa c→amp c+ppcoa c+ppi c | ppa c Propionate (n-C3:0) + atp c ATP C10H12N5O13P3 + coa c Coenzyme A -> amp c AMP C10H12N5O7P + ppi c Diphosphate + ppcoa c Propanoyl-CoA | cytosol | 6.2.1.17 | WP_011681022 | -
fad c+ppcoa c⇌fadh2 c+prpncoa c | fad c Flavin adenine dinucleotide oxidized + ppcoa c Propanoyl-CoA <-> fadh2 c Flavin adenine dinucleotide reduced + prpncoa c Propenoyl-CoA | cytosol | - | WP_002951091 | -
3hpcoa c⇌h2o c+prpncoa c | 3hpcoa c 3-Hydroxypropionyl-CoA <-> prpncoa c Propenoyl-CoA + h2o c H2O H2O | cytosol | 4.2.1.17, 4.2.1.116 | WP_002949770 | -
h2o c+oaa c+ppcoa c→2mcit c+coa c+h c | oaa c Oxaloacetate + ppcoa c Propanoyl-CoA + h2o c H2O H2O -> h c H+ + 2mcit c 2-Methylcitrate + coa c Coenzyme A | cytosol | 2.3.3.5 | WP_014621728 | -
2mcit c→micit c | 2mcit c 2-Methylcitrate -> micit c Methylisocitrate | cytosol | - | - | -
coa c+S gtrdhdlp c⇌dhlam c+glutcoa c | S gtrdhdlp c S-Glutaryldihydrolipoamide + coa c Coenzyme A <-> dhlam_c_Dihydrolipoamide C8H17NOS2 + glutcoa c Glutaryl-CoA mitochondria | cytosol | 2.3.1.61 | WP_014621593 | -
coa c+adhlam c⇌accoa c+dhlam c | adhlam c S-Acetyldihydrolipoamide + coa c Coenzyme A <-> accoa c Acetyl-CoA + dhlam_c_Dihydrolipoamide C8H17NOS2 | cytosol | 2.3.1.12, 2.3.1.168 | WP_014621593 | -
accoa c+gam1p c→acgam1p c+coa c+h c | accoa c Acetyl-CoA + gam1p c D-Glucosamine 1-phosphate -> h c H+ + acgam1p c N-Acetyl-D-glucosamine 1-phosphate + coa c Coenzyme A | cytosol | 2.3.1.4, 2.3.1.157 | WP_011680891 | -
acgam1p c+h c+utp c→ppi c+uacgam c | utp c UTP C9H11N2O15P3 + h c H+ + acgam1p c N-Acetyl-D-glucosamine 1-phosphate -> uacgam c UDP-N-acetyl-D-glucosamine + ppi c Diphosphate | cytosol | 2.7.7.23 | WP_011680891 | -
atp c+h c+nicrnt c⇌dnad c+ppi c | h c H+ + nicrnt c Nicotinate D-ribonucleotide + atp c ATP C10H12N5O13P3 <-> dnad c Deamino-NAD+ + ppi c Diphosphate | cytosol | 2.7.7.18, 2.7.7.1 | WP_002951698 | -
atp c+dnad c+gln L c+h2o c→amp c+glu L c+h c+nad c+ppi c | dnad c Deamino-NAD+ + atp c ATP C10H12N5O13P3 + h2o c H2O H2O + gln L c L-Glutamine -> amp c AMP C10H12N5O7P + h c H+ + glu L c L-Glutamate + nad c Nicotinamide adenine dinucleotide + ppi c Diphosphate | cytosol | 6.3.5.1 | WP_002949400 | -
glu L c+h2o c+nad c→akg c+h c+nadh c+nh4 c | glu L c L-Glutamate + nad c Nicotinamide adenine dinucleotide + h2o c H2O H2O -> akg c 2-Oxoglutarate + h c H+ + nadh c Nicotinamide adenine dinucleotide - reduced + nh4 c Ammonium | cytosol | 1.4.1.3, 1.4.1.4, 1.4.1.2 | WP_011680803 | -
akg c+asp L c⇌glu L c+oaa c | akg c 2-Oxoglutarate + asp L c L-Aspartate <-> glu L c L-Glutamate + oaa c Oxaloacetate | cytosol | 2.6.1.1 | WP_011680586 or WP_014621227 or WP_014621460 or WP_011226456 or WP_011680761 or WP_014621827 | -
3php c+glu L c→akg c+pser L c | glu L c L-Glutamate + 3php c 3-Phosphohydroxypyruvate -> pser L c O-Phospho-L-serine + akg c 2-Oxoglutarate | cytosol | 2.6.1.52 | WP_011227455 | -
26dap LL c+akg c⇌glu L c+h c+h2o c+thdp c | akg c 2-Oxoglutarate + 26dap LL c LL-2,6-Diaminoheptanedioate <-> h c H+ + thdp c 2,3,4,5-Tetrahydrodipicolinate + glu L c L-Glutamate + h2o c H2O H2O | cytosol | 2.6.1.83 | WP_014621227 | -
atp c+glu L c+trnaglu c→amp c+glutrna c+ppi c | trnaglu c TRNA (Glu) + glu L c L-Glutamate + atp c ATP C10H12N5O13P3 -> amp c AMP C10H12N5O7P + ppi c Diphosphate + glutrna c L-Glutamyl-tRNA(Glu) | cytosol | 6.1.1.17, 6.1.1.24 | WP_002953532 | -
amp c+pppi c⇌adp c+ppi c | amp c AMP C10H12N5O7P + pppi c Inorganic triphosphate <-> adp c ADP C10H12N5O10P2 + ppi c Diphosphate | cytosol | 2.7.4.3 | WP_002952136 | -
g1p c+h c+utp c⇌ppi c+udpg c | utp c UTP C9H11N2O15P3 + h c H+ + g1p c D-Glucose 1-phosphate <-> ppi c Diphosphate + udpg c UDPglucose | cytosol | 2.7.7.64, 2.7.7.9 | WP_011681286 or WP_014621993 | -
h c+nac c+prpp c⇌nicrnt c+ppi c | h c H+ + nac c Nicotinate + prpp c 5-Phospho-alpha-D-ribose 1-diphosphate <-> nicrnt c Nicotinate D-ribonucleotide + ppi c Diphosphate | cytosol | 2.4.2.11 | WP_014621122 | -
atp c+ppa c⇌ppi c+ppad c | ppa c Propionate (n-C3:0) + atp c ATP C10H12N5O13P3 <-> ppad c Propionyladenylate + ppi c Diphosphate | cytosol | - | WP_011681022 | -
coa c+ppad c⇌amp c+h c+ppcoa c | ppad c Propionyladenylate + coa c Coenzyme A <-> amp c AMP C10H12N5O7P + h c H+ + ppcoa c Propanoyl-CoA | cytosol | - | WP_011681022 | -
hom L c+nadp c⇌aspsa c+h c+nadph c | hom L c L-Homoserine + nadp c Nicotinamide adenine dinucleotide phosphate <-> h c H+ + nadph c Nicotinamide adenine dinucleotide phosphate - reduced + aspsa c L-Aspartate 4-semialdehyde | cytosol | 1.1.1.3 | WP_014621231 | -
aspsa c+h c+nadh c⇌hom L c+nad c | h c H+ + nadh c Nicotinamide adenine dinucleotide - reduced + aspsa c L-Aspartate 4-semialdehyde <-> hom L c L-Homoserine + nad c Nicotinamide adenine dinucleotide | cytosol | 1.1.1.3 | WP_014621231 | -
hom L c+succoa c→coa c+suchms c | hom L c L-Homoserine + succoa c Succinyl-CoA -> suchms c O-Succinyl-L-homoserine + coa c Coenzyme A | cytosol | 2.3.1.46 | WP_011681256 | -
atp c+7.0coa c+6.0fad c+6.0nad c+tetdecacid c→7.0accoa c+amp c+6.0fadh2 c+6.0nadh c+ppi c | 6 fad c Flavin adenine dinucleotide oxidized + 6 nad c Nicotinamide adenine dinucleotide + tetdecacid c Tetradecanoic acid + atp c ATP C10H12N5O13P3 + 7 coa c Coenzyme A -> amp c AMP C10H12N5O7P + 7 accoa c Acetyl-CoA + 6 nadh c Nicotinamide adenine dinucleotide - reduced + ppi c Diphosphate + 6 fadh2 c Flavin adenine dinucleotide reduced | cytosol | - | WP_014621375 or WP_002949770 | -
accoa c+glyc3p c→coa c+aglp2 c | accoa c Acetyl-CoA + glyc3p c Glycerol 3-phosphate -> aglp2 c 2-acyl-sn-glycerol 3-phosphate + coa c Coenzyme A | cytosol | - | WP_014608655 | -
2obut c+coa c→for c+ppcoa c | 2obut c 2-Oxobutanoate + coa c Coenzyme A -> for c Formate + ppcoa c Propanoyl-CoA | cytosol | 2.3.1.54 | - | -
atp c+for c+thf c→10fthf c+adp c+pi c | for c Formate + thf c 5,6,7,8-Tetrahydrofolate + atp c ATP C10H12N5O13P3 -> pi c Phosphate + adp c ADP C10H12N5O10P2 + 10fthf c 10-Formyltetrahydrofolate | cytosol | 6.3.4.3 | WP_014621438 | -
h2o c+methf c⇌10fthf c+h c | h2o c H2O H2O + methf c 5,10-Methenyltetrahydrofolate <-> h c H+ + 10fthf c 10-Formyltetrahydrofolate | cytosol | 3.5.4.9, 1.5.1.15 | WP_014621350 | -
10fthf c+gar c⇌fgam c+h c+thf c | gar c N1-(5-Phospho-D-ribosyl)glycinamide + 10fthf c 10-Formyltetrahydrofolate <-> h c H+ + thf c 5,6,7,8-Tetrahydrofolate + fgam c N2-Formyl-N1-(5-phospho-D-ribosyl)glycinamide | cytosol | 2.1.2.2 | WP_011225263 | -
fgam c+3.0h c+thf c→gar c+h2o c+methf c | 3 h c H+ + thf c 5,6,7,8-Tetrahydrofolate + fgam c N2-Formyl-N1-(5-phospho-D-ribosyl)glycinamide -> gar c N1-(5-Phospho-D-ribosyl)glycinamide + h2o c H2O H2O + methf c 5,10-Methenyltetrahydrofolate | cytosol | - | WP_011225263 | -
atp c+gly c+pram c⇌adp c+gar c+h c+pi c | gly c Glycine + pram c 5-Phospho-beta-D-ribosylamine + atp c ATP C10H12N5O13P3 <-> pi c Phosphate + adp c ADP C10H12N5O10P2 + h c H+ + gar c N1-(5-Phospho-D-ribosyl)glycinamide | cytosol | 6.3.4.13 | WP_011225269 | -
but2eACP c+h c+nadh c→butACP c+nad c | h c H+ + nadh c Nicotinamide adenine dinucleotide - reduced + but2eACP c But-2-enoyl-[acyl-carrier protein] -> nad c Nicotinamide adenine dinucleotide + butACP c Butyryl-ACP (n-C4:0ACP) | cytosol | - | WP_011680780 | -
butACP c+h c+malACP c→3ohexACP c+ACP c+co2 c | h c H+ + malACP c Malonyl-[acyl-carrier protein] + butACP c Butyryl-ACP (n-C4:0ACP) -> 3ohexACP c 3-Oxohexanoyl-[acyl-carrier protein] + co2 c CO2 CO2 + ACP c Acyl carrier protein | cytosol | 2.3.1.86 | WP_011680782 | -
3ohexACP c+h c+nadph c⇌3hhexACP c+nadp c | 3ohexACP c 3-Oxohexanoyl-[acyl-carrier protein] + h c H+ + nadph c Nicotinamide adenine dinucleotide phosphate - reduced <-> nadp c Nicotinamide adenine dinucleotide phosphate + 3hhexACP c (R)-3-Hydroxyhexanoyl-[acyl-carrier protein] | cytosol | 1.1.1.100, 2.3.1.86, 2.3.1.85 | WP_014621399 or WP_002949780 | -
3hhexACP c→h2o c+thex2eACP c | 3hhexACP c (R)-3-Hydroxyhexanoyl-[acyl-carrier protein] -> h2o c H2O H2O + thex2eACP c Trans-Hex-2-enoyl-[acyl-carrier protein] | cytosol | 2.3.1.86, 2.3.1.85, 4.2.1.59, 4.2.1.58 | WP_002885470 | -
h c+nadh c+thex2eACP c→hexACP c+nad c | h c H+ + nadh c Nicotinamide adenine dinucleotide - reduced + thex2eACP c Trans-Hex-2-enoyl-[acyl-carrier protein] -> nad c Nicotinamide adenine dinucleotide + hexACP c Hexanoyl-ACP (n-C6:0ACP) | cytosol | - | WP_011680780 | -
h c+hexACP c+malACP c→3ooctACP c+ACP c+co2 c | h c H+ + malACP c Malonyl-[acyl-carrier protein] + hexACP c Hexanoyl-ACP (n-C6:0ACP) -> co2 c CO2 CO2 + ACP c Acyl carrier protein + 3ooctACP c 3-Oxooctanoyl-[acyl-carrier protein] | cytosol | 2.3.1.86 | WP_011680782 | -
3ooctACP c+h c+nadph c⇌3hoctACP c+nadp c | h c H+ + nadph c Nicotinamide adenine dinucleotide phosphate - reduced + 3ooctACP c 3-Oxooctanoyl-[acyl-carrier protein] <-> 3hoctACP c (R)-3-Hydroxyoctanoyl-[acyl-carrier protein] + nadp c Nicotinamide adenine dinucleotide phosphate | cytosol | 1.1.1.100, 2.3.1.86, 2.3.1.85 | WP_014621399 or WP_002949780 | -
3hoctACP c→h2o c+toct2eACP c | 3hoctACP c (R)-3-Hydroxyoctanoyl-[acyl-carrier protein] -> toct2eACP c Trans-Oct-2-enoyl-[acyl-carrier protein] + h2o c H2O H2O | cytosol | 2.3.1.86, 2.3.1.85, 4.2.1.59, 4.2.1.58, 4.2.1.61 | WP_002885470 | -
h c+nadh c+toct2eACP c→nad c+ocACP c | h c H+ + nadh c Nicotinamide adenine dinucleotide - reduced + toct2eACP c Trans-Oct-2-enoyl-[acyl-carrier protein] -> ocACP c Octanoyl-ACP (n-C8:0ACP) + nad c Nicotinamide adenine dinucleotide | cytosol | - | WP_011680780 | -
h2o c+nad c+im4act c→2.0h c+nadh c+im4ac c | nad c Nicotinamide adenine dinucleotide + h2o c H2O H2O + im4act c Imidazole-4-acetaldehyde -> 2 h c H+ + nadh c Nicotinamide adenine dinucleotide - reduced + im4ac c Imidazole-4-acetate | cytosol | 1.2.1.3 | WP_002951091 | -
h c+ipdp c+nadh c+f420 2 c→dmpp c+nad c+f420 2h2 c | h c H+ + nadh c Nicotinamide adenine dinucleotide - reduced + ipdp c Isopentenyl diphosphate + f420 2 c Coenzyme ferredoxin 420-2 (oxidized) -> nad c Nicotinamide adenine dinucleotide + dmpp c Dimethylallyl diphosphate + f420 2h2 c Coenzyme ferredoxin 420-2 (reduced) | cytosol | - | WP_011680889 | -
ipdp c⇌dmpp c | ipdp c Isopentenyl diphosphate <-> dmpp c Dimethylallyl diphosphate | cytosol | 5.3.3.2 | - | -
dmpp c+ipdp c→grdp c+ppi c | dmpp c Dimethylallyl diphosphate + ipdp c Isopentenyl diphosphate -> grdp c Geranyl diphosphate + ppi c Diphosphate | cytosol | 2.5.1.1 | WP_011681253 | -
grdp c+ipdp c→frdp c+ppi c | grdp c Geranyl diphosphate + ipdp c Isopentenyl diphosphate -> ppi c Diphosphate + frdp c Farnesyl diphosphate | cytosol | 2.5.1.10 | WP_011681253 or WP_002949314 | -
frdp c+ipdp c→ppi c+ggdp c | frdp c Farnesyl diphosphate + ipdp c Isopentenyl diphosphate -> ggdp c Geranylgeranyl diphosphate C20H33O7P2 + ppi c Diphosphate | cytosol | 2.5.1.29 | WP_011681253 or WP_002949314 | -
ggdp c+gggp c→ppi c+dgggp c | ggdp c Geranylgeranyl diphosphate C20H33O7P2 + gggp c (S)-3-O-geranylgeranylglyceryl phosphate -> ppi c Diphosphate + dgggp c Digeranylgeranylglyceryl phosphate | cytosol | - | - | -
ctp c+h c+dgggp c→ppi c+cdgggp c | h c H+ + ctp c CTP C9H12N3O14P3 + dgggp c Digeranylgeranylglyceryl phosphate -> cdgggp c CDP-2,3-digeranylgeranyl-sn-glycerol + ppi c Diphosphate | cytosol | - | - | -
ac c+atp c⇌ppi c+aad c | ac c Acetate + atp c ATP C10H12N5O13P3 <-> aad c Acetyl-adenylate + ppi c Diphosphate | cytosol | - | WP_011681022 | -
ipdp c+ggdp c→ppi c+pendp c | ggdp c Geranylgeranyl diphosphate C20H33O7P2 + ipdp c Isopentenyl diphosphate -> ppi c Diphosphate + pendp c All trans Pentaprenyl diphosphate C25H41O7P2 | cytosol | 2.5.1.81 | - | -
frdp c+8.0ipdp c→8.0ppi c+udcpdp c | frdp c Farnesyl diphosphate + 8 ipdp c Isopentenyl diphosphate -> 8 ppi c Diphosphate + udcpdp c Undecaprenyl diphosphate | cytosol | 2.5.1.31 | WP_002949314 | -
h2o c+udcpdp c→h c+pi c+udcpp c | udcpdp c Undecaprenyl diphosphate + h2o c H2O H2O -> pi c Phosphate + h c H+ + udcpp c Undecaprenyl phosphate | cytosol | - | WP_014621086 | -
h c+nadh c+t3c9palmeACP c→hdeACP c+nad c | h c H+ + nadh c Nicotinamide adenine dinucleotide - reduced + t3c9palmeACP c Trans-3-cis-9-palmitoleoyl-[acyl-carrier protein] -> hdeACP c Cis-hexadec-9-enoyl-[acyl-carrier protein] (n-C16:1) + nad c Nicotinamide adenine dinucleotide | cytosol | 1.3.1.9 | WP_011680780 | -
glyc3p c+hdeACP c→1hdec9eg3p c+ACP c | hdeACP c Cis-hexadec-9-enoyl-[acyl-carrier protein] (n-C16:1) + glyc3p c Glycerol 3-phosphate -> 1hdec9eg3p c 1-hexadec-9-enoyl-sn-glycerol 3-phosphate + ACP c Acyl carrier protein | cytosol | 2.3.1.15 | WP_011680588 | -
ACP c+accoa c⇌acACP c+coa c | accoa c Acetyl-CoA + ACP c Acyl carrier protein <-> acACP c Acetyl-ACP + coa c Coenzyme A | cytosol | 2.3.1.180, 2.3.1.179, 2.3.1.86, 2.3.1.85, 2.3.1.41, 2.3.1.38 | WP_002949773 | -
acACP c+9.0malACP c+18.0nadph c→9.0ACP c+9.0co2 c+18.0nadp c+eicacp c | 18 nadph c Nicotinamide adenine dinucleotide phosphate - reduced + 9 malACP c Malonyl-[acyl-carrier protein] + acACP c Acetyl-ACP -> 9 co2 c CO2 CO2 + 9 ACP c Acyl carrier protein + 18 nadp c Nicotinamide adenine dinucleotide phosphate + eicacp c Eicosanoyl-ACP | cytosol | - | WP_011681258 or WP_002949780 | -
ACP c+ppcoa c→coa c+propacp c | ACP c Acyl carrier protein + ppcoa c Propanoyl-CoA -> propacp c Propanoyl-ACP + coa c Coenzyme A | cytosol | - | WP_011681258 or WP_002949780 | -
coa c+nad c+mmtsa c→co2 c+nadh c+ppcoa c | mmtsa c (S)-Methylmalonate semialdehyde + nad c Nicotinamide adenine dinucleotide + coa c Coenzyme A -> nadh c Nicotinamide adenine dinucleotide - reduced + co2 c CO2 CO2 + ppcoa c Propanoyl-CoA | cytosol | 1.2.1.27 | WP_002951091 | -
h c+nadh c+dkdofp c→nad c+dkfp c | h c H+ + nadh c Nicotinamide adenine dinucleotide - reduced + dkdofp c 4,5-diketo-6-deoxyfructose 1-phosphate -> nad c Nicotinamide adenine dinucleotide + dkfp c 6-deoxy-5-ketofructose 1-phosphate | cytosol | - | - | -
h c+nadh c+dkfp c⇌nad c+dkmp c | h c H+ + nadh c Nicotinamide adenine dinucleotide - reduced + dkfp c 6-deoxy-5-ketofructose 1-phosphate <-> dkmp c 6-deoxy-5-ketomannitol 1-phosphate + nad c Nicotinamide adenine dinucleotide | cytosol | - | - | -
3c2hmp c+nad c→3c4mop c+h c+nadh c | 3c2hmp c 3-Carboxy-2-hydroxy-4-methylpentanoate + nad c Nicotinamide adenine dinucleotide -> h c H+ + nadh c Nicotinamide adenine dinucleotide - reduced + 3c4mop c 3-Carboxy-4-methyl-2-oxopentanoate | cytosol | 1.1.1.85 | WP_014621727 or WP_011681247 | -
3c4mop c+h c→4mop c+co2 c | h c H+ + 3c4mop c 3-Carboxy-4-methyl-2-oxopentanoate -> co2 c CO2 CO2 + 4mop c 4-Methyl-2-oxopentanoate | cytosol | 1.1.1.85 | - | -
akg c+leu L c⇌4mop c+glu L c | akg c 2-Oxoglutarate + leu L c L-Leucine <-> glu L c L-Glutamate + 4mop c 4-Methyl-2-oxopentanoate | cytosol | 2.6.1.6, 2.6.1.42, 2.6.1.67 | WP_014621339 | -
akg c+tyr L c⇌34hpp c+glu L c | akg c 2-Oxoglutarate + tyr L c L-Tyrosine <-> glu L c L-Glutamate + 34hpp c 3-(4-Hydroxyphenyl)pyruvate | cytosol | 2.6.1.57, 2.6.1.5, 2.6.1.1, 2.6.1.9 | WP_011681272 or WP_011680586 or WP_014621227 or WP_014621460 or WP_011226456 or WP_011680761 or WP_014621827 | -
34hpp c+glu L c→akg c+tyr L c | glu L c L-Glutamate + 34hpp c 3-(4-Hydroxyphenyl)pyruvate -> akg c 2-Oxoglutarate + tyr L c L-Tyrosine | cytosol | 2.6.1.57, 2.6.1.5, 2.6.1.1, 2.6.1.9 | WP_011681272 or WP_011680586 or WP_014621227 or WP_014621460 or WP_011226456 or WP_014621827 | -
akg c+h c+ichor c→2shchc c+co2 c+pyr c | akg c 2-Oxoglutarate + h c H+ + ichor c Isochorismate -> co2 c CO2 CO2 + 2shchc c 2-Succinyl-6-hydroxy-2,4-cyclohexadiene-1-carboxylate + pyr c Pyruvate | cytosol | 4.1.1.71, 4.2.99.20, 2.2.1.9, 2.5.1.64 | - | -
2shchc c→h2o c+sucbz c | 2shchc c 2-Succinyl-6-hydroxy-2,4-cyclohexadiene-1-carboxylate -> sucbz c O-Succinylbenzoate + h2o c H2O H2O | cytosol | 4.2.1.113 | - | -
atp c+coa c+sucbz c→amp c+ppi c+sbzcoa c | sucbz c O-Succinylbenzoate + atp c ATP C10H12N5O13P3 + coa c Coenzyme A -> amp c AMP C10H12N5O7P + sbzcoa c O-Succinylbenzoyl-CoA + ppi c Diphosphate | cytosol | 6.2.1.26 | - | -
sbzcoa c→coa c+dhna c | sbzcoa c O-Succinylbenzoyl-CoA -> dhna c 1,4-Dihydroxy-2-naphthoate + coa c Coenzyme A | cytosol | 4.1.3.36 | - | -
atp c+7.0coa c+6.0fad c+6.0nad c+pendecacid c→6.0accoa c+amp c+6.0fadh2 c+6.0nadh c+ppcoa c+ppi c | 6 fad c Flavin adenine dinucleotide oxidized + 6 nad c Nicotinamide adenine dinucleotide + atp c ATP C10H12N5O13P3 + pendecacid c Pentadecanoic acid + 7 coa c Coenzyme A -> amp c AMP C10H12N5O7P + 6 accoa c Acetyl-CoA + 6 nadh c Nicotinamide adenine dinucleotide - reduced + ppi c Diphosphate + 6 fadh2 c Flavin adenine dinucleotide reduced + ppcoa c Propanoyl-CoA | cytosol | - | WP_014621375 or WP_002949770 | -
coa c+h c+hmgcoa c←aacoa c+accoa c+h2o c | accoa c Acetyl-CoA + aacoa c Acetoacetyl-CoA + h2o c H2O H2O -> h c H+ + hmgcoa c Hydroxymethylglutaryl CoA C27H39N7O20P3S + coa c Coenzyme A | cytosol | 2.3.3.10 | WP_011680902 | -
coa c+msa c+nad c→accoa c+co2 c+nadh c | nad c Nicotinamide adenine dinucleotide + msa c Malonate semialdehyde + coa c Coenzyme A -> accoa c Acetyl-CoA + nadh c Nicotinamide adenine dinucleotide - reduced + co2 c CO2 CO2 | cytosol | 1.2.1.27, 1.2.1.18 | WP_002951091 | -
accoa c+h2o c+2ood c→glyc R c+pmcoa c | accoa c Acetyl-CoA + 2ood c 2-oxooctanedioic acid + h2o c H2O H2O -> pmcoa c Pimeloyl-CoA + glyc R c (R)-Glycerate | cytosol | - | - | -
atp c+glyc R c→3pg c+adp c+h c | glyc R c (R)-Glycerate + atp c ATP C10H12N5O13P3 -> adp c ADP C10H12N5O10P2 + h c H+ + 3pg c 3-Phospho-D-glycerate | cytosol | 2.7.1.31 | WP_041829027 | -
3pg c+atp c⇌13dpg c+adp c | 3pg c 3-Phospho-D-glycerate + atp c ATP C10H12N5O13P3 <-> 13dpg c 3-Phospho-D-glyceroyl phosphate + adp c ADP C10H12N5O10P2 | cytosol | 2.7.2.3 | WP_011681644 | -
g3p c+nad c+pi c⇌13dpg c+h c+nadh c | pi c Phosphate + g3p c Glyceraldehyde 3-phosphate + nad c Nicotinamide adenine dinucleotide <-> 13dpg c 3-Phospho-D-glyceroyl phosphate + h c H+ + nadh c Nicotinamide adenine dinucleotide - reduced | cytosol | 1.2.1.59, 1.2.1.12 | WP_014621967 | -
gthox c+h c+nadph c→2.0gthrd c+nadp c | h c H+ + nadph c Nicotinamide adenine dinucleotide phosphate - reduced + gthox c Oxidized glutathione -> nadp c Nicotinamide adenine dinucleotide phosphate + 2 gthrd c Reduced glutathione | cytosol | 1.8.1.7 | WP_014621191 or WP_014608095 | -
gthrd c+mthgxl c→lgt S c | mthgxl c Methylglyoxal + gthrd c Reduced glutathione -> lgt S c (R)-S-Lactoylglutathione | cytosol | 4.4.1.5 | WP_002951541 | -
h2o c+lgt S c→gthrd c+h c+lac D c | lgt S c (R)-S-Lactoylglutathione + h2o c H2O H2O -> h c H+ + lac D c D-Lactate + gthrd c Reduced glutathione | cytosol | 3.1.2.6 | WP_011681057 | -
2.0h c+mlthf c+nadh c→5mthf c+nad c | 2 h c H+ + nadh c Nicotinamide adenine dinucleotide - reduced + mlthf c 5,10-Methylenetetrahydrofolate -> nad c Nicotinamide adenine dinucleotide + 5mthf c 5-Methyltetrahydrofolate | cytosol | 1.5.1.20 | WP_014621437 | -
5mthf c+aeioh c⇌5fthf c+h2o c+mot c | aeioh c 3-(2-Aminoethyl)-1H-indol-5-ol + 5mthf c 5-Methyltetrahydrofolate <-> mot c 5-MeOT + 5fthf c 5-Formyltetrahydrofolate + h2o c H2O H2O | cytosol | - | WP_011680907 | -
5fthf c+2.0h c⇌h2o c+methf c | 2 h c H+ + 5fthf c 5-Formyltetrahydrofolate <-> h2o c H2O H2O + methf c 5,10-Methenyltetrahydrofolate | cytosol | - | - | -
mlthf c+nadp c⇌methf c+nadph c | nadp c Nicotinamide adenine dinucleotide phosphate + mlthf c 5,10-Methylenetetrahydrofolate <-> nadph c Nicotinamide adenine dinucleotide phosphate - reduced + methf c 5,10-Methenyltetrahydrofolate | cytosol | 1.5.1.5 | WP_014621350 | -
glyc3p c+nadp c⇌dhap c+h c+nadph c | nadp c Nicotinamide adenine dinucleotide phosphate + glyc3p c Glycerol 3-phosphate <-> h c H+ + nadph c Nicotinamide adenine dinucleotide phosphate - reduced + dhap c Dihydroxyacetone phosphate | cytosol | 1.1.1.94 | WP_011226601 | -
f1p c⇌dhap c+glyald c | f1p c D-Fructose 1-phosphate <-> glyald c D-Glyceraldehyde + dhap c Dihydroxyacetone phosphate | cytosol | 4.1.2.13 | WP_014608782 | -
dhap c+h c+nadh c→glyc3p c+nad c | h c H+ + nadh c Nicotinamide adenine dinucleotide - reduced + dhap c Dihydroxyacetone phosphate -> glyc3p c Glycerol 3-phosphate + nad c Nicotinamide adenine dinucleotide | cytosol | 1.1.1.94, 1.1.1.8 | WP_011226601 | -
ddcaACP c+glyc3p c→1ddecg3p c+ACP c | glyc3p c Glycerol 3-phosphate + ddcaACP c Dodecanoyl-ACP (n-C12:0ACP) -> 1ddecg3p c 1-dodecanoyl-sn-glycerol 3-phosphate + ACP c Acyl carrier protein | cytosol | 2.3.1.15 | WP_011680588 | -
ACP c+malcoa c⇌coa c+malACP c | ACP c Acyl carrier protein + malcoa c Malonyl CoA C24H33N7O19P3S <-> malACP c Malonyl-[acyl-carrier protein] + coa c Coenzyme A | cytosol | 2.3.1.86, 2.3.1.85, 2.3.1.39 | WP_014621184 | -
ac c+atp c+coa c→accoa c+amp c+ppi c | ac c Acetate + atp c ATP C10H12N5O13P3 + coa c Coenzyme A -> amp c AMP C10H12N5O7P + accoa c Acetyl-CoA + ppi c Diphosphate | cytosol | 6.2.1.1 | WP_011681022 | -
accoa c+h2o c+oaa c→cit c+coa c+h c | accoa c Acetyl-CoA + oaa c Oxaloacetate + h2o c H2O H2O -> h c H+ + cit c Citrate + coa c Coenzyme A | cytosol | 2.3.3.3, 2.3.3.1, 2.3.3.16 | WP_014621728 | -
cit c→ac c+oaa c | cit c Citrate -> ac c Acetate + oaa c Oxaloacetate | cytosol | 4.1.3.6 | - | -
akg c+Lcyst c⇌ac c+glu L c | akg c 2-Oxoglutarate + Lcyst c L-Cysteate <-> ac c Acetate + glu L c L-Glutamate | cytosol | - | WP_011680586 or WP_014621227 or WP_014621460 or WP_011226456 or WP_014621827 | -
h2s c+achms c⇌ac c+hcys L c | achms c O Acetyl L homoserine C6H11NO4 + h2s c Hydrogen sulfide <-> ac c Acetate + hcys L c L-Homocysteine | cytosol | - | WP_011681066 or WP_002946733 or WP_014621566 | -
trdrd c+tsul c+achms c⇌ac c+h c+hcys L c+so3 c+trdox c | tsul c Thiosulfate + achms c O Acetyl L homoserine C6H11NO4 + trdrd c Reduced thioredoxin <-> ac c Acetate + h c H+ + hcys L c L-Homocysteine + trdox c Oxidized thioredoxin + so3 c Sulfite | cytosol | - | WP_011681066 or WP_002946733 or WP_014621566 | -
h c+nadh c+tdec2eACP c→dcaACP c+nad c | tdec2eACP c Trans-Dec-2-enoyl-[acyl-carrier protein] + h c H+ + nadh c Nicotinamide adenine dinucleotide - reduced -> nad c Nicotinamide adenine dinucleotide + dcaACP c Decanoyl-ACP (n-C10:0ACP) | cytosol | - | WP_011680780 | -
dcaACP c+h c+malACP c→3oddecACP c+ACP c+co2 c | h c H+ + malACP c Malonyl-[acyl-carrier protein] + dcaACP c Decanoyl-ACP (n-C10:0ACP) -> co2 c CO2 CO2 + ACP c Acyl carrier protein + 3oddecACP c 3-Oxododecanoyl-[acyl-carrier protein] | cytosol | 2.3.1.86 | WP_011680782 | -
3oddecACP c+h c+nadph c⇌3hddecACP c+nadp c | h c H+ + nadph c Nicotinamide adenine dinucleotide phosphate - reduced + 3oddecACP c 3-Oxododecanoyl-[acyl-carrier protein] <-> nadp c Nicotinamide adenine dinucleotide phosphate + 3hddecACP c (R)-3-Hydroxydodecanoyl-[acyl-carrier protein] | cytosol | 1.1.1.100, 2.3.1.86, 2.3.1.85 | WP_014621399 or WP_002949780 | -
3hddecACP c→h2o c+tddec2eACP c | 3hddecACP c (R)-3-Hydroxydodecanoyl-[acyl-carrier protein] -> tddec2eACP c Trans-Dodec-2-enoyl-[acyl-carrier protein] + h2o c H2O H2O | cytosol | 2.3.1.86, 2.3.1.85, 4.2.1.59, 4.2.1.58, 4.2.1.60, 4.2.1.61 | WP_002885470 | -
h c+nadh c+tddec2eACP c→ddcaACP c+nad c | h c H+ + nadh c Nicotinamide adenine dinucleotide - reduced + tddec2eACP c Trans-Dodec-2-enoyl-[acyl-carrier protein] -> nad c Nicotinamide adenine dinucleotide + ddcaACP c Dodecanoyl-ACP (n-C12:0ACP) | cytosol | - | WP_011680780 | -
ddcaACP c+h c+malACP c→3omrsACP c+ACP c+co2 c | h c H+ + malACP c Malonyl-[acyl-carrier protein] + ddcaACP c Dodecanoyl-ACP (n-C12:0ACP) -> co2 c CO2 CO2 + ACP c Acyl carrier protein + 3omrsACP c 3-Oxotetradecanoyl-[acyl-carrier protein] | cytosol | 2.3.1.86 | WP_011680782 | -
3omrsACP c+h c+nadph c⇌3hmrsACP c+nadp c | h c H+ + nadph c Nicotinamide adenine dinucleotide phosphate - reduced + 3omrsACP c 3-Oxotetradecanoyl-[acyl-carrier protein] <-> nadp c Nicotinamide adenine dinucleotide phosphate + 3hmrsACP c (R)-3-Hydroxytetradecanoyl-[acyl-carrier protein] | cytosol | 1.1.1.100, 2.3.1.86, 2.3.1.85 | WP_014621399 or WP_002949780 | -
3hmrsACP c→h2o c+tmrs2eACP c | 3hmrsACP c (R)-3-Hydroxytetradecanoyl-[acyl-carrier protein] -> h2o c H2O H2O + tmrs2eACP c Trans-Tetradec-2-enoyl-[acyl-carrier protein] | cytosol | 2.3.1.86, 2.3.1.85, 4.2.1.59, 4.2.1.61 | WP_002885470 | -
h c+nadh c+tmrs2eACP c→myrsACP c+nad c | h c H+ + nadh c Nicotinamide adenine dinucleotide - reduced + tmrs2eACP c Trans-Tetradec-2-enoyl-[acyl-carrier protein] -> nad c Nicotinamide adenine dinucleotide + myrsACP c Myristoyl-ACP (n-C14:0ACP) | cytosol | - | WP_011680780 | -
h c+malACP c+myrsACP c→3opalmACP c+ACP c+co2 c | h c H+ + malACP c Malonyl-[acyl-carrier protein] + myrsACP c Myristoyl-ACP (n-C14:0ACP) -> co2 c CO2 CO2 + 3opalmACP c 3-Oxohexadecanoyl-[acyl-carrier protein] + ACP c Acyl carrier protein | cytosol | 2.3.1.86 | WP_011680782 | -
3opalmACP c+h c+nadph c⇌3hpalmACP c+nadp c | h c H+ + nadph c Nicotinamide adenine dinucleotide phosphate - reduced + 3opalmACP c 3-Oxohexadecanoyl-[acyl-carrier protein] <-> 3hpalmACP c R-3-hydroxypalmitoyl-[acyl-carrier protein] + nadp c Nicotinamide adenine dinucleotide phosphate | cytosol | 1.1.1.100, 2.3.1.86, 2.3.1.85 | WP_014621399 or WP_002949780 | -
3hpalmACP c→h2o c+tpalm2eACP c | 3hpalmACP c R-3-hydroxypalmitoyl-[acyl-carrier protein] -> h2o c H2O H2O + tpalm2eACP c Trans-Hexadec-2-enoyl-[acyl-carrier protein] | cytosol | 2.3.1.86, 2.3.1.85, 4.2.1.59, 4.2.1.61 | WP_002885470 | -
h c+nadh c+tpalm2eACP c→nad c+palmACP c | h c H+ + nadh c Nicotinamide adenine dinucleotide - reduced + tpalm2eACP c Trans-Hexadec-2-enoyl-[acyl-carrier protein] -> nad c Nicotinamide adenine dinucleotide + palmACP c Palmitoyl-ACP (n-C16:0ACP) | cytosol | 1.3.1.9 | WP_011680780 | -
acald c+h2o c+nad c→ac c+2.0h c+nadh c | acald c Acetaldehyde + nad c Nicotinamide adenine dinucleotide + h2o c H2O H2O -> ac c Acetate + 2 h c H+ + nadh c Nicotinamide adenine dinucleotide - reduced | cytosol | 1.2.1.5, 1.2.1.3 | WP_002951091 | -
5.0h c+no2 c+2.0fdxr 42 c→h2o c+2.0fdxo 42 c+ham c | 5 h c H+ + 2 fdxr 42 c Ferredoxin (reduced form 4:2) + no2 c Nitrite -> ham c Hydroxylamine + 2 fdxo 42 c Ferredoxin (oxidized form 4:2) + h2o c H2O H2O | cytosol | - | - | -
2.0amet c+cpppg3 c+2.0nadph c+2.0fdxo 42 c→2.0co2 c+2.0dad 5 c+2.0h c+2.0met L c+2.0nadp c+pppg9 c+2.0fdxr 42 c | 2 nadph c Nicotinamide adenine dinucleotide phosphate - reduced + 2 fdxo 42 c Ferredoxin (oxidized form 4:2) + cpppg3 c Coproporphyrinogen III + 2 amet c S-Adenosyl-L-methionine -> 2 h c H+ + 2 co2 c CO2 CO2 + 2 fdxr 42 c Ferredoxin (reduced form 4:2) + 2 nadp c Nicotinamide adenine dinucleotide phosphate + 2 met L c L-Methionine + 2 dad 5 c 5'-Deoxyadenosine + pppg9 c Protoporphyrinogen IX | cytosol | - | WP_014608434 | -
cddec5eACP c+h c+malACP c→3ocmrs7eACP c+ACP c+co2 c | h c H+ + malACP c Malonyl-[acyl-carrier protein] + cddec5eACP c Cis-dodec-5-enoyl-[acyl-carrier protein] (n-C12:1) -> co2 c CO2 CO2 + ACP c Acyl carrier protein + 3ocmrs7eACP c 3-oxo-cis-myristol-7-eoyl-[acyl-carrier protein] | cytosol | 2.3.1.41 | WP_011680782 | -
3ocmrs7eACP c+h c+nadph c→3hcmrs7eACP c+nadp c | h c H+ + nadph c Nicotinamide adenine dinucleotide phosphate - reduced + 3ocmrs7eACP c 3-oxo-cis-myristol-7-eoyl-[acyl-carrier protein] -> 3hcmrs7eACP c (R)-3-hydroxy-cis-myristol-7-eoyl-[acyl-carrier protein] + nadp c Nicotinamide adenine dinucleotide phosphate | cytosol | 1.1.1.100 | WP_014621399 or WP_002949780 | -
3hcmrs7eACP c→h2o c+t3c7mrseACP c | 3hcmrs7eACP c (R)-3-hydroxy-cis-myristol-7-eoyl-[acyl-carrier protein] -> t3c7mrseACP c Trans-3-cis-7-myristoleoyl-[acyl-carrier protein] + h2o c H2O H2O | cytosol | 4.2.1.61 | WP_002885470 | -
h c+nadh c+t3c7mrseACP c→nad c+tdeACP c | h c H+ + nadh c Nicotinamide adenine dinucleotide - reduced + t3c7mrseACP c Trans-3-cis-7-myristoleoyl-[acyl-carrier protein] -> tdeACP c Cis-tetradec-7-enoyl-[acyl-carrier protein] (n-C14:1) + nad c Nicotinamide adenine dinucleotide | cytosol | 1.3.1.9 | WP_011680780 | -
nad c+pdx5p c→h c+nadh c+pydx5p c | nad c Nicotinamide adenine dinucleotide + pdx5p c Pyridoxine 5'-phosphate -> pydx5p c Pyridoxal 5'-phosphate + h c H+ + nadh c Nicotinamide adenine dinucleotide - reduced | cytosol | - | - | -
2.0h c+2.0o2s c⇌h2o2 c+o2 c | 2 h c H+ + 2 o2s c Superoxide anion -> h2o2 c Hydrogen peroxide + o2 c O2 O2 | cytosol | 1.15.1.1 | - | - Closed in the default model.
2.0h2o2 c→2.0h2o c+2.0o2 c | 2 h2o2 c Hydrogen peroxide -> 2 h2o c H2O H2O + 2 o2 c O2 O2 | cytosol | - | - | -
h c+malACP c+ocACP c→3odecACP c+ACP c+co2 c | ocACP c Octanoyl-ACP (n-C8:0ACP) + h c H+ + malACP c Malonyl-[acyl-carrier protein] -> co2 c CO2 CO2 + ACP c Acyl carrier protein + 3odecACP c 3-Oxodecanoyl-[acyl-carrier protein] | cytosol | 2.3.1.86 | WP_011680782 | -
3odecACP c+h c+nadph c⇌3hdecACP c+nadp c | h c H+ + nadph c Nicotinamide adenine dinucleotide phosphate - reduced + 3odecACP c 3-Oxodecanoyl-[acyl-carrier protein] <-> nadp c Nicotinamide adenine dinucleotide phosphate + 3hdecACP c (R)-3-Hydroxydecanoyl-[acyl-carrier protein] | cytosol | 1.1.1.100, 2.3.1.86, 2.3.1.85 | WP_014621399 or WP_002949780 | -
3hdecACP c→h2o c+tdec2eACP c | 3hdecACP c (R)-3-Hydroxydecanoyl-[acyl-carrier protein] -> tdec2eACP c Trans-Dec-2-enoyl-[acyl-carrier protein] + h2o c H2O H2O | cytosol | 2.3.1.86, 2.3.1.85, 4.2.1.59, 4.2.1.58, 4.2.1.60, 4.2.1.61 | WP_002885470 | -
tdec2eACP c⇌cdec3eACP c | tdec2eACP c Trans-Dec-2-enoyl-[acyl-carrier protein] <-> cdec3eACP c Cis-dec-3-enoyl-[acyl-carrier protein] (n-C10:1) | cytosol | - | - | -
cdec3eACP c+h c+malACP c→3ocddec5eACP c+ACP c+co2 c | h c H+ + malACP c Malonyl-[acyl-carrier protein] + cdec3eACP c Cis-dec-3-enoyl-[acyl-carrier protein] (n-C10:1) -> co2 c CO2 CO2 + ACP c Acyl carrier protein + 3ocddec5eACP c 3-oxo-cis-dodec-5-enoyl-[acyl-carrier protein] | cytosol | 2.3.1.41 | WP_011680782 | -
3ocddec5eACP c+h c+nadph c→3hcddec5eACP c+nadp c | h c H+ + nadph c Nicotinamide adenine dinucleotide phosphate - reduced + 3ocddec5eACP c 3-oxo-cis-dodec-5-enoyl-[acyl-carrier protein] -> nadp c Nicotinamide adenine dinucleotide phosphate + 3hcddec5eACP c (R)-3-hydroxy-cis-dodec-5-enoyl-[acyl-carrier protein] | cytosol | 1.1.1.100 | WP_014621399 or WP_002949780 | -
3hcddec5eACP c→h2o c+t3c5ddeceACP c | 3hcddec5eACP c (R)-3-hydroxy-cis-dodec-5-enoyl-[acyl-carrier protein] -> t3c5ddeceACP c Trans-3-cis-5-dodecenoyl-[acyl-carrier protein] + h2o c H2O H2O | cytosol | 4.2.1.61 | WP_002885470 | -
h c+nadh c+t3c5ddeceACP c→cddec5eACP c+nad c | h c H+ + nadh c Nicotinamide adenine dinucleotide - reduced + t3c5ddeceACP c Trans-3-cis-5-dodecenoyl-[acyl-carrier protein] -> nad c Nicotinamide adenine dinucleotide + cddec5eACP c Cis-dodec-5-enoyl-[acyl-carrier protein] (n-C12:1) | cytosol | 1.3.1.9 | WP_011680780 | -
h2o c+imp c+nad c→h c+nadh c+xmp c | imp c IMP C10H11N4O8P + nad c Nicotinamide adenine dinucleotide + h2o c H2O H2O -> h c H+ + nadh c Nicotinamide adenine dinucleotide - reduced + xmp c Xanthosine 5'-phosphate | cytosol | 1.1.1.205 | WP_011227627 | -
glx c+h c+nadh c→glyclt c+nad c | h c H+ + nadh c Nicotinamide adenine dinucleotide - reduced + glx c Glyoxylate -> nad c Nicotinamide adenine dinucleotide + glyclt c Glycolate C2H3O3 | cytosol | 1.1.1.79, 1.1.1.29, 1.1.1.26 | - | -
nad c+bhb c⇌acac c+h c+nadh c | nad c Nicotinamide adenine dinucleotide + bhb c (R)-3-Hydroxybutanoate <-> h c H+ + nadh c Nicotinamide adenine dinucleotide - reduced + acac c Acetoacetate | cytosol | 1.1.1.30 | WP_002949780 | -